Cardiolipin Biosynthesis CL(22:5(4Z,7Z,10Z,13Z,16Z)/14:0/16:1(9Z)/18:1(9Z)) (SMP0308300)

Organism: Mus musculus
Category: Metabolite Pathway / Metabolic

Description
Cardiolipin (CL) is an important component of the inner mitochondrial membrane where it constitutes about 20% of the total lipid composition. It is essential for the optimal function of numerous enzymes that are involved in mitochondrial energy metabolism (Wikipedia). Cardiolipin biosynthesis occurs mainly in the mitochondria, but there also exists an alternative synthesis route for CDP-diacylglycerol that takes place in the endoplasmic reticulum. This second route may supplement this pathway. All membrane-localized enzymes are coloured dark green in the image. First, dihydroxyacetone phosphate (or glycerone phosphate) from glycolysis is used by the cytosolic enzyme glycerol-3-phosphate dehydrogenase [NAD(+)] to synthesize sn-glycerol 3-phosphate. Second, the mitochondrial outer membrane enzyme glycerol-3-phosphate acyltransferase esterifies an acyl-group to the sn-1 position of sn-glycerol 3-phosphate to form 1-acyl-sn-glycerol 3-phosphate (lysophosphatidic acid or LPA). Third, the enzyme 1-acyl-sn-glycerol-3-phosphate acyltransferase converts LPA into phosphatidic acid (PA or 1,2-diacyl-sn-glycerol 3-phosphate) by esterifying an acyl-group to the sn-2 position of the glycerol backbone. PA is then transferred to the inner mitochondrial membrane to continue cardiolipin synthesis. Fourth, magnesium-dependent phosphatidate cytidylyltransferase catalyzes the conversion of PA into CDP-diacylglycerol. Fifth, CDP-diacylglycerol--glycerol-3-phosphate 3-phosphatidyltransferase synthesizes phosphatidylglycerophosphate (PGP). Sixth, phosphatidylglycerophosphatase and protein-tyrosine phosphatase dephosphorylates PGP to form phosphatidylglycerol (PG). Last, cardiolipin synthase catalyzes the synthesis of cardiolipin by transferring a phosphatidyl group from a second CDP-diacylglycerol to PG. It requires a divalent metal cation cofactor.

References
PMID 3027100, PMID 3755721, PMID 3015943, PMID 1721057, PMID 16682971, PMID 16141072